De Novo Triacylglycerol Biosynthesis TG(20:0/20:3(5Z,8Z,11Z)/22:5(7Z,10Z,13Z,16Z,19Z)) (SMP0019155, PW020030)

Organism: Homo sapiens
Category: Metabolic

Description
A triglyceride (TG, triacylglycerol, TAG, or triacylglyceride) is an ester derived from glycerol and three fatty acids. Triglycerides are the main constituents of body fat in humans and other animals, as well as vegetable fat. They are also present in the blood to enable the bidirectional transference of adipose fat and blood glucose from the liver, and are a major component of human skin oils. (Wikipedia) De novo biosynthesis of triglycerides is also known as the phosphatidic acid pathway, and it is mainly associated with the liver and adipose tissue. All membrane-localized enzymes are coloured dark green in the image. First, dihydroxyacetone phosphate (or glycerone phosphate) from glycolysis is used by the cytosolic enzyme glycerol-3-phosphate dehydrogenase [NAD(+)] to synthesize sn-glycerol 3-phosphate. Second, the mitochondrial outer membrane enzyme glycerol-3-phosphate acyltransferase esterifies an acyl-group to the sn-1 position of sn-glycerol 3-phosphate to form 1-acyl-sn-glycerol 3-phosphate (lysophosphatidic acid or LPA). The next three steps are localized to the endoplasmic reticulum membrane. The enzyme 1-acyl-sn-glycerol-3-phosphate acyltransferase converts LPA into phosphatidic acid (1,2-diacyl-sn-glycerol 3-phosphate) by esterifying an acyl-group to the sn-2 position of the glycerol backbone. Next, magnesium-dependent phosphatidate phosphatase catalyzes the conversion of phosphatidic acid into diacylglycerol. Last, the enzyme diacylglycerol O-acyltransferase synthesizes triacylglycerol from diacylglycerol and a fatty acyl-CoA.

Reactions
1. NADH + Dihydroxyacetone phosphate + Hydrogen Ion => NAD + Glycerol 3-phosphate; catalysed by Glycerol-3-phosphate dehydrogenase [NAD(+)], cytoplasmic (GPD1)
2. Eicosanoyl-CoA + Glycerol 3-phosphate => Coenzyme A + LPA(20:0/0:0); catalysed by Glycerol-3-phosphate acyltransferase 1, mitochondrial (GPAM)
3. LPA(20:0/0:0) + Meadoyl-CoA => Coenzyme A + PA(20:0/20:3(5Z,8Z,11Z)); catalysed by 1-acyl-sn-glycerol-3-phosphate acyltransferase alpha (AGPAT1)
4. PA(20:0/20:3(5Z,8Z,11Z)) + Water => DG(20:0/20:3(5Z,8Z,11Z)/0:0) + Phosphate; catalysed by Phosphatidate phosphatase LPIN1 (LPIN1)
5. Clupanodonoyl-CoA + DG(20:0/20:3(5Z,8Z,11Z)/0:0) => Coenzyme A + TG(20:0/20:3(5Z,8Z,11Z)/22:5(7Z,10Z,13Z,16Z,19Z)); catalysed by Diacylglycerol O-acyltransferase 1 (DGAT1)

Linked pathways
Glycolysis via Dihydroxyacetone phosphate

Proteins
Glycerol-3-phosphate acyltransferase 1, mitochondrial (GPAM, Q9HCL2); Glycerol-3-phosphate dehydrogenase [NAD(+)], cytoplasmic (GPD1, P21695); 1-acyl-sn-glycerol-3-phosphate acyltransferase alpha (AGPAT1, Q99943); Diacylglycerol O-acyltransferase 1 (DGAT1, O75907); Phosphatidate phosphatase LPIN1 (LPIN1, Q14693)

Metabolites
Clupanodonoyl-CoA; Coenzyme A; DG(20:0/20:3(5Z,8Z,11Z)/0:0); Dihydroxyacetone phosphate; Eicosanoyl-CoA; Glycerol 3-phosphate; Hydrogen Ion; LPA(20:0/0:0); Meadoyl-CoA; NAD; NADH; PA(20:0/20:3(5Z,8Z,11Z)); Phosphate; TG(20:0/20:3(5Z,8Z,11Z)/22:5(7Z,10Z,13Z,16Z,19Z)); Water

References
PMID 18238778, PMID 21873652, PMID 16214399, PMID 8944226, PMID 24549054, PMID 7772607, PMID 14702039, PMID 17974005